AGORA2 Staphylococcus aureus M0536: Methionine and cysteine metabolism
Organism: Staphylococcus aureus M0536
19 reactions and 20 genes.

reaction | equation | compartment | EC | gene rule | PMID
5MTHCYST: Methyltransferase | 5 Methyltetrahydropteroyltri L glutamate + S-Adenosyl-L-homocysteine + H+ <-> S-Adenosyl-L-methionine + Tetrahydropteroyltri L glutamate | cytosol | 2.1.1.- | U1Q_RS05545 | -
AHCYSNS_r: S-adenosylhomocysteine nucleosidase reversible | S-Adenosyl-L-homocysteine + H2O <-> Adenine + S-Ribosyl-L-homocysteine | cytosol | 3.2.2.9 | U1Q_RS11680 and U1Q_RS11680 | -
RHCCE: S-ribosylhomocysteine cleavage enzyme | S-Ribosyl-L-homocysteine -> 4,5-dihydroxy-2,3-pentanedione + L-homocysteine | cytosol | 4.4.1.21 | U1Q_RS14390 | -
CYSTS: Cystathionine Beta-Synthase | L-homocysteine + L-serine -> L-cystathionine + H2O | cytosol | 4.2.1.22 | 1158684.3.387_8.peg or 1158684.3.442_5.peg | -
CYSTGL: Cystathionine G-Lyase | L-cystathionine + H2O -> 2-Oxobutanoate + L-cysteine + Ammonium | cytosol | 4.4.1.1 | U1Q_RS05930 | -
SHSL4r: O-succinylhomoserine lyase (elimination), reversible | H2O + O-Succinyl-L-homoserine <-> 2-Oxobutanoate + H+ + Ammonium + Succinate | cytosol | 4.2.99.9 | U1Q_RS05560 | -
SHSL1r: O-succinylhomoserine lyase reversible | L-cysteine + O-Succinyl-L-homoserine <-> L-cystathionine + H+ + Succinate | cytosol | 4.2.99.9 | U1Q_RS05560 | -
CYSTL: cystathionine b-lyase | L-cystathionine + H2O -> L-homocysteine + Ammonium + Pyruvate | cytosol | 4.4.1.8 | U1Q_RS05555 | -
METS: Methionine Synthase | 5-Methyltetrahydrofolate + L-homocysteine -> H+ + L-methionine + 5,6,7,8-Tetrahydrofolate | cytosol | 2.1.1.13 | - | -
METAT: Methionine Adenosyltransferase | ATP + H2O + L-methionine -> S-Adenosyl-L-methionine + phosphate + Diphosphate | cytosol | 2.5.1.6 | U1Q_RS12585 | -
METSOXR1r: L-methionine-S-oxide reductase, reversible | L-Methionine Sulfoxide + Reduced thioredoxin <-> H2O + L-methionine + Oxidized thioredoxin | cytosol | 1.8.4.13, 1.8.4.14 | U1Q_RS10840 or U1Q_RS16965 | -
CYSS3r: cysteine synthase (Thiosulfate) | O-Acetyl-L-serine + Reduced thioredoxin + thiosulfate(2-) <-> Acetate + L-cysteine + H+ + Sulfite + Oxidized thioredoxin | cytosol | 2.5.1.47 | U1Q_RS04370 or U1Q_RS06200 | -
CYSDS: Cysteine Desulfhydrase | L-cysteine + H2O -> Hydrogen sulfide + Ammonium + Pyruvate | cytosol | 4.4.1.1 | U1Q_RS05930 or U1Q_RS05555 | -
CYSS: cysteine synthase | O-Acetyl-L-serine + Hydrogen sulfide -> Acetate + L-cysteine + H+ | cytosol | 2.5.1.47 | 1158684.3.387_8.peg or 1158684.3.442_5.peg | -
METB1: O-Acetyl-L-homoserine succinate-lyase (adding cysteine) | O-Acetyl-L-homoserine + L-cysteine -> Acetate + L-cystathionine + H+ | cytosol | 2.5.1.48 | 1158684.3.311.peg | -
MTHPTGHM: 5 methyltetrahydropteroyltriglutamate homocysteine S methyltransferase | 5 Methyltetrahydropteroyltri L glutamate + L-homocysteine -> L-methionine + Tetrahydropteroyltri L glutamate | cytosol | 2.1.1.14 | 1158684.3.308_18.peg | -
HSERTA: homoserine O-trans-acetylase | Acetyl-CoA + L-homoserine <-> O-Acetyl-L-homoserine + CoA | cytosol | 2.3.1.31 | 1158684.3.2636.peg | -
SERATi: Serine acetyltransferase (EC 2.3.1.30) | Acetyl-CoA + L-serine -> O-Acetyl-L-serine + CoA | cytosol | 2.3.1.30 | 1158684.3.1341_3.peg or 1158684.3.458_1.peg | -
r0060: L-Serine Ammonia-Lyase Ec:4.3.1.17 | L-serine -> Ammonium + Pyruvate | cytosol | 4.3.1.17 | U1Q_RS16320 and U1Q_RS16315 | -